One subsystem of blankName (saracardoso/Metabolic_Models), a genome-scale metabolic model of Homo sapiens: 28 reactions and 10 genes.

1. MAR02117, EC 1.14.13.-
   H+ + NADPH + O2 + vitamin D3 -> calcidiol + H2O + NADP+  (mitochondria)
   Genes: CYP2E1 or CYP27A1
   Evidence: PMID 7937829
   KEGG R03611 Closed in the default model.

2. MAR02130, EC 1.14.13.-
   23s,25-dihydroxyvitamin D3 + H2O + NADP+ <-> calcidiol + H+ + NADPH + O2  (mitochondria)
   Genes: COQ6 or CYP2E1 or CYP4V2
   Evidence: PMID 11012668
   MetaNetX MNXR103505

3. MAR02138, EC 1.14.13.126
   calcidiol + H+ + NADPH + O2 -> (24R)-24,25-dihydroxycalciol + H2O + NADP+  (mitochondria)
   Genes: CYP24A1
   Evidence: PMID 12466393, 12485911 Closed in the default model.

4. MAR02140, EC 1.14.13.126
   (24R)-24,25-dihydroxycalciol + H+ + NADH + O2 -> calcitetrol + H2O + NAD+  (mitochondria)
   Genes: CYP24A1 Closed in the default model.

5. MAR02143, EC 1.14.13.-
   calcitetrol + H+ + NADPH + O2 -> 24-oxo-1alpha,25-dihydroxyvitamin D3 + 2 H2O + NADP+  (mitochondria)
   Genes: COQ6 or CYP2E1 or CYP4V2

6. MAR02145, EC 1.14.13.-
   24-oxo-1alpha,25-dihydroxyvitamin D3 + H+ + NADPH + O2 -> 24-oxo-1alpha,23,25-trihydroxyvitamin D3 + H2O + NADP+  (mitochondria)
   Genes: COQ6 or CYP2E1 or CYP4V2
   Evidence: PMID 11012668
   MetaNetX MNXR103763

7. MAR08006
   (24R)-24,25-dihydroxycalciol + H+ + NADPH + O2 -> calcitetrol + H2O + NADP+  (mitochondria) Closed in the default model.

8. RE1309M, EC 3.4.24.16
   (24R)-24,25-dihydroxycalciol + H+ + NADH + O2 -> 23S,25,26-trihydroxyvitamin D3 + H2O + NAD+  (mitochondria)
   Genes: CYP24A1
   Evidence: PMID 11012668
   MetaNetX MNXR103507 Closed in the default model.

9. MAR02134, EC 1.14.13.-
   23S,25,26-trihydroxyvitamin D3 + O2 -> 25-hydroxyvitamin D3-26,23-lactol + H2O2  (mitochondria)
   Genes: COQ6 or CYP2E1 or CYP4V2
   Evidence: PMID 11012668
   MetaNetX MNXR103508

10. MAR02136, EC 1.14.13.-
   25-hydroxyvitamin D3-26,23-lactol + O2 -> 25-hydroxyvitamin D3-26,23-lactone + H2O2  (mitochondria)
   Genes: COQ6 or CYP2E1 or CYP4V2
   Evidence: PMID 11012668
   MetaNetX MNXR103509

11. MAR08008
   calcidiol + H+ + NADPH + O2 -> calcitriol + H2O + NADP+  (mitochondria)
   Genes: LRP2 and CUBN and CYP27B1 and GC
   KEGG R03610; MetaNetX MNXR94738 Closed in the default model.

12. MAR02132, EC 1.14.13.-
   23s,25-dihydroxyvitamin D3 + H+ + NADH + O2 -> 23S,25,26-trihydroxyvitamin D3 + H2O + NAD+  (mitochondria)
   Genes: COQ6 or CYP2E1 or CYP4V2
   Evidence: PMID 11012668
   MetaNetX MNXR103507

13. MAR07996, EC 1.14.13.15
   H+ + NADPH + O2 + vitamin D2 -> 25-hydroxyvitamin D2 + H2O + NADP+  (mitochondria)
   Genes: CYP27A1
   MetaNetX MNXR105200

14. MAR07999, EC 1.14.13.126
   25-hydroxyvitamin D2 + H+ + NADPH + O2 -> 24R,25-dihyoxyvitamin D2 + H2O + NADP+  (mitochondria)
   Genes: CYP24A1

15. MAR08004
   25-hydroxyvitamin D2 + H+ + NADPH + O2 -> 1-alpha,25-dihydroxyvitamin D2 + H2O + NADP+  (mitochondria)
   Genes: LRP2 and CUBN and CYP27B1 and GC
   MetaNetX MNXR94740 Closed in the default model.

16. MAR08011
   previtamin D3 -> provitamin D3  (cytosol)
   MetaNetX MNXR103353 Closed in the default model.

17. MAR02114
   provitamin D3 -> vitamin D3  (cytosol)
   KEGG R03311; MetaNetX MNXR125322

18. MAR02115, EC 1.14.13.159
   H+ + NADPH + O2 + vitamin D3 -> calcidiol + H2O + NADP+  (cytosol)
   Genes: CYP2R1
   Evidence: PMID 15465040, 7937829
   KEGG R03611; MetaNetX MNXR96979

19. MAR02118, EC 1.14.13.13
   calcidiol + H+ + NADPH + O2 -> calcitriol + H2O + NADP+  (cytosol)
   Genes: LRP2 and CUBN and CYP27B1 and GC
   Evidence: PMID 11856765, 12855575
   KEGG R03610; MetaNetX MNXR124828 Closed in the default model.

20. MAR02129, EC 1.14.13.-
   calcidiol + H+ + NADPH + O2 -> 23s,25-dihydroxyvitamin D3 + H2O + NADP+  (cytosol)
   Genes: COQ6 or CYP2E1 or CYP4V2
   Evidence: PMID 11012668
   MetaNetX MNXR103505

21. MAR02131, EC 1.14.13.-
   23s,25-dihydroxyvitamin D3 + H+ + NADH + O2 -> 23S,25,26-trihydroxyvitamin D3 + H2O + NAD+  (cytosol)
   Genes: COQ6 or CYP2E1 or CYP4V2
   Evidence: PMID 11012668
   MetaNetX MNXR103506

22. MAR02133, EC 1.14.13.-
   23S,25,26-trihydroxyvitamin D3 + O2 -> 25-hydroxyvitamin D3-26,23-lactol + H2O2  (cytosol)
   Genes: COQ6 or CYP2E1 or CYP4V2
   Evidence: PMID 11012668
   MetaNetX MNXR103508

23. MAR02135, EC 1.14.13.-
   25-hydroxyvitamin D3-26,23-lactol + O2 -> 25-hydroxyvitamin D3-26,23-lactone + H2O2  (cytosol)
   Genes: COQ6 or CYP2E1 or CYP4V2
   Evidence: PMID 11012668
   MetaNetX MNXR103509

24. MAR02137, EC 1.14.13.126
   calcidiol + H+ + NADPH + O2 -> (24R)-24,25-dihydroxycalciol + H2O + NADP+  (cytosol)
   Genes: CYP24A1
   Evidence: PMID 12466393, 12485911
   MetaNetX MNXR94736

25. MAR02139, EC 1.14.13.126
   (24R)-24,25-dihydroxycalciol + H+ + NADH + O2 -> calcitetrol + H2O + NAD+  (cytosol)
   Genes: CYP24A1

26. MAR02142, EC 1.14.13.-
   calcitetrol + H+ + NADPH + O2 -> 24-oxo-1alpha,25-dihydroxyvitamin D3 + 2 H2O + NADP+  (cytosol)
   Genes: COQ6 or CYP2E1 or CYP4V2

27. MAR02144, EC 1.14.13.-
   24-oxo-1alpha,25-dihydroxyvitamin D3 + H+ + NADPH + O2 -> 24-oxo-1alpha,23,25-trihydroxyvitamin D3 + H2O + NADP+  (cytosol)
   Genes: COQ6 or CYP2E1 or CYP4V2
   Evidence: PMID 11012668
   MetaNetX MNXR103763

28. MAR08014
   previtamin D3 -> vitamin D3  (cytosol)
   MetaNetX MNXR105197 Closed in the default model.

Subsystem: Vitamin D metabolism